997872.3 (emmamglass/ProbioticsAndWomensHealth): Galactose metabolism
Organism: Atopobium minutum 10063974
19 reactions and 21 genes.
The model file names no subsystems; reactions are grouped by the subsystem or pathway that their identifiers have in BiGG, VMH, KEGG or MetaCyc, so a group may be only a fragment of its pathway.
Gene identifiers with a prefix, such as cgo:Corgl_0405, appear to be sequence matches in KEGG and can belong to other species.

1. Protein-N(pai)-phosphohistidine:N-Acetyl-D-galactosamine N(pai)-phosphotransferase (rxn15728_c), EC 2.7.1.69
   N-Acetyl-beta-D-galactosamine + Protein N-pros-phosphohistidine ⇌ N-Acetyl-D-galactosamine 6-phosphate + Protein histidine  (cytosol)
   Genes: cgo:Corgl_0405 or esg:EsVE80_19200 or apv:Apar_1068 or cgo:Corgl_0407

2. Protein-N(pai)-phosphohistidine:sugar N(pai)-phosphotransferase (rxn06934_c), EC 2.7.1.69
   Dulcose + Protein N-pros-phosphohistidine ⇌ Galactitol 1-phosphate + Protein histidine  (cytosol)
   Genes: ols:Olsu_0113 or cgo:Corgl_0533 or ols:Olsu_0108 or ols:Olsu_0109

3. Protein-N(pai)-phosphohistidine:sugar N(pai)-phosphotransferase (rxn15459_c), EC 2.7.1.69
   beta-Lactose + Protein N-pros-phosphohistidine ⇌ Lactose-6-phosphate + Protein histidine  (cytosol)
   Genes: csb:CLSA_c41100 or smu:SMU_1491 or sagm:BSA_13380 or cbv:U729_2188 or ebm:SG0102_04410 or lga:LGAS_0343

4. Protein-N(Pai)-Phosphohistidine:D-Galactosamine N(Pai)-Phosphotransferase (rxn11879_c), EC 2.7.1.69
   D-Chondrosamine + Protein N-pros-phosphohistidine ⇌ D-Galactosamine 6-phosphate + Protein histidine  (cytosol)
   Genes: apv:Apar_1068

5. ATP:D-tagatose-6-phosphate 1-phosphotransferase (rxn33087_c), EC 2.7.1.11, 2.7.1.144, 2.7.1.56
   D-Tagatose 6-phosphate + ATP ⇌ D-Tagatose 1,6-biphosphate + ADP + H+  (cytosol)
   Genes: olo:ADJ70_11830 or apv:Apar_0322

6. CTP:D-Tagatose 6-phosphate 1-phosphotransferase (rxn32803_c), EC 2.7.1.11
   CTP + D-Tagatose 6-phosphate ⇌ H+ + CDP + D-Tagatose 1,6-biphosphate  (cytosol)
   Genes: apv:Apar_0322

7. ITP:D-Tagatose 6-phosphate 1-phosphotransferase (rxn32571_c), EC 2.7.1.11
   ITP + D-Tagatose 6-phosphate ⇌ H+ + IDP + D-Tagatose 1,6-biphosphate  (cytosol)
   Genes: apv:Apar_0322

8. UTP:D-Tagatose 6-phosphate 1-phosphotransferase (rxn32492_c), EC 2.7.1.11
   UTP + D-Tagatose 6-phosphate ⇌ UDP + H+ + D-Tagatose 1,6-biphosphate  (cytosol)
   Genes: apv:Apar_0322

9. D-Tagatose 1,6-Bisphosphate D-Glyceraldehyde-3-Phosphate-Lyase (Glycerone-Phosphate-Forming) (rxn00787_c), EC 4.1.2.40
   D-Tagatose 1,6-biphosphate ⇌ Glycerone-phosphate + Glyceraldehyde3-phosphate  (cytosol)
   Genes: selo:AXE86_05840 or ols:Olsu_0537

10. Manninotriose Galactohydrolase (rxn34778_c), EC 3.2.1.22
   Manninotriose + H2O ⇌ Galactose + Melibiose  (cytosol)
   Genes: cgo:Corgl_1384

11. Galactosylglycerol Galactohydrolase (rxn34772_c), EC 3.2.1.22
   Galactosylglycerol + H2O ⇌ Glycerol + Galactose  (cytosol)
   Genes: cgo:Corgl_1384

12. Melibiitol Galactohydrolase (rxn34777_c), EC 3.2.1.22
   Melibiitol + H2O ⇌ Sorbitol + Galactose  (cytosol)
   Genes: cgo:Corgl_1384

13. Epimelibiose Galactohydrolase (rxn34769_c), EC 3.2.1.22
   Epimelibiose + H2O ⇌ D-Mannose + Galactose  (cytosol)
   Genes: cgo:Corgl_1384

14. 3-O-Alpha-D-Galactosyl-1D-Myo-Inositol Galactohydrolase (rxn34779_c), EC 3.2.1.22
   Galactinol + H2O ⇌ Galactose + L-Inositol  (cytosol)
   Genes: cgo:Corgl_1384

15. Melibiose Galactohydrolase (rxn15139_c), EC 3.2.1.22
   Melibiose + H2O ⇌ alpha-D-Galactose + ALPHA-D-GLUCOSE  (cytosol)
   Genes: cgo:Corgl_1384

16. R06070 (rxn38342_c), EC 3.2.1.-, 3.2.1.22
   Melitose + H2O ⇌ Sucrose + alpha-D-Galactose  (cytosol)
   Genes: cgo:Corgl_1384

17. R03634 (rxn38341_c), EC 3.2.1.22
   Stachyose + H2O ⇌ Melitose + alpha-D-Galactose  (cytosol)
   Genes: cgo:Corgl_1384

18. 4-epimerase (rxn38829_c), EC 5.1.3.2
   UDP-glucose ⇌ UDP-galactose  (cytosol)
   Genes: pcat:Pcatena_13240

19. UDP-D-galactopyranose furanomutase (rxn00358_c), EC 5.4.99.9
   UDP-galactose ⇌ UDP-D-galacto-1,4-furanose  (cytosol)
   Genes: pcat:Pcatena_07010